The Consensus Genome-Scale Metabolic Model of Yeast (hongzhonglu/digital_cell_course): Transport [er, g]
Organism: Saccharomyces cerevisiae S288C
41 reactions and 1 gene.

- ceramide-2' (C24) [endoplasmic reticulum] <=> ceramide-2' (C24) [Golgi]. ceramide-2' (sphinganine:n-C24:0OH) transport, no gene assigned. PMID 12484746.
- ceramide-2' (C26) [endoplasmic reticulum] <=> ceramide-2' (C26) [Golgi]. ceramide-2' (sphinganine:n-C26:0OH) transport, no gene assigned. PMID 12484746.
- ceramide-3 (C24) [endoplasmic reticulum] <=> ceramide-3 (C24) [Golgi]. ceramide-3 (Phytosphingosine:n-C24:0OH) transport, no gene assigned. PMID 12484746.
- ceramide-3 (C26) [endoplasmic reticulum] <=> ceramide-3 (C26) [Golgi]. ceramide-3 (Phytosphingosine:n-C26:0OH) transport, no gene assigned. PMID 12484746.
- ceramide-1 (C24) [Golgi] <=> ceramide-1 (C24) [endoplasmic reticulum]. ceramide transport, no gene assigned.
- ceramide-2 (C24) [Golgi] <=> ceramide-2 (C24) [endoplasmic reticulum]. ceramide transport, no gene assigned.
- ceramide-4 (C24) [Golgi] <=> ceramide-4 (C24) [endoplasmic reticulum]. ceramide transport, no gene assigned.
- ceramide-1 (C26) [Golgi] <=> ceramide-1 (C26) [endoplasmic reticulum]. ceramide transport, no gene assigned.
- ceramide-2 (C26) [Golgi] <=> ceramide-2 (C26) [endoplasmic reticulum]. ceramide transport, no gene assigned.
- ceramide-4 (C26) [Golgi] <=> ceramide-4 (C26) [endoplasmic reticulum]. ceramide transport, no gene assigned.
- inositol-P-ceramide A (C24) [Golgi] <=> inositol-P-ceramide A (C24) [endoplasmic reticulum]. IPC transport, no gene assigned.
- inositol-P-ceramide B (C24) [Golgi] <=> inositol-P-ceramide B (C24) [endoplasmic reticulum]. IPC transport, no gene assigned.
- inositol-P-ceramide B' (C24) [Golgi] <=> inositol-P-ceramide B' (C24) [endoplasmic reticulum]. IPC transport, no gene assigned.
- inositol-P-ceramide C (C24) [Golgi] <=> inositol-P-ceramide C (C24) [endoplasmic reticulum]. IPC transport, no gene assigned.
- inositol-P-ceramide D (C24) [Golgi] <=> inositol-P-ceramide D (C24) [endoplasmic reticulum]. IPC transport, no gene assigned.
- inositol-P-ceramide A (C26) [Golgi] <=> inositol-P-ceramide A (C26) [endoplasmic reticulum]. IPC transport, no gene assigned.
- inositol-P-ceramide B (C26) [Golgi] <=> inositol-P-ceramide B (C26) [endoplasmic reticulum]. IPC transport, no gene assigned.
- inositol-P-ceramide B' (C26) [Golgi] <=> inositol-P-ceramide B' (C26) [endoplasmic reticulum]. IPC transport, no gene assigned.
- inositol-P-ceramide C (C26) [Golgi] <=> inositol-P-ceramide C (C26) [endoplasmic reticulum]. IPC transport, no gene assigned.
- inositol-P-ceramide D (C26) [Golgi] <=> inositol-P-ceramide D (C26) [endoplasmic reticulum]. IPC transport, no gene assigned.
- inositol phosphomannosylinositol phosphoceramide A (C24) [Golgi] <=> inositol phosphomannosylinositol phosphoceramide A (C24) [endoplasmic reticulum]. M(IP)2C transport, no gene assigned.
- inositol phosphomannosylinositol phosphoceramide B (C24) [Golgi] <=> inositol phosphomannosylinositol phosphoceramide B (C24) [endoplasmic reticulum]. M(IP)2C transport, no gene assigned.
- inositol phosphomannosylinositol phosphoceramide B' (C24) [Golgi] <=> inositol phosphomannosylinositol phosphoceramide B' (C24) [endoplasmic reticulum]. M(IP)2C transport, no gene assigned.
- inositol phosphomannosylinositol phosphoceramide C (C24) [Golgi] <=> inositol phosphomannosylinositol phosphoceramide C (C24) [endoplasmic reticulum]. M(IP)2C transport, no gene assigned.
- inositol phosphomannosylinositol phosphoceramide D (C24) [Golgi] <=> inositol phosphomannosylinositol phosphoceramide D (C24) [endoplasmic reticulum]. M(IP)2C transport, no gene assigned.
- inositol phosphomannosylinositol phosphoceramide A (C26) [Golgi] <=> inositol phosphomannosylinositol phosphoceramide A (C26) [endoplasmic reticulum]. M(IP)2C transport, no gene assigned.
- inositol phosphomannosylinositol phosphoceramide B (C26) [Golgi] <=> inositol phosphomannosylinositol phosphoceramide B (C26) [endoplasmic reticulum]. M(IP)2C transport, no gene assigned.
- inositol phosphomannosylinositol phosphoceramide B' (C26) [Golgi] <=> inositol phosphomannosylinositol phosphoceramide B' (C26) [endoplasmic reticulum]. M(IP)2C transport, no gene assigned.
- inositol phosphomannosylinositol phosphoceramide C (C26) [Golgi] <=> inositol phosphomannosylinositol phosphoceramide C (C26) [endoplasmic reticulum]. M(IP)2C transport, no gene assigned.
- inositol phosphomannosylinositol phosphoceramide D (C26) [Golgi] <=> inositol phosphomannosylinositol phosphoceramide D (C26) [endoplasmic reticulum]. M(IP)2C transport, no gene assigned.
- mannosylinositol phosphorylceramide A (C24) [Golgi] <=> mannosylinositol phosphorylceramide A (C24) [endoplasmic reticulum]. MIPC transport, no gene assigned.
- mannosylinositol phosphorylceramide B (C24) [Golgi] <=> mannosylinositol phosphorylceramide B (C24) [endoplasmic reticulum]. MIPC transport, no gene assigned.
- mannosylinositol phosphorylceramide B' (C24) [Golgi] <=> mannosylinositol phosphorylceramide B' (C24) [endoplasmic reticulum]. MIPC transport, no gene assigned.
- mannosylinositol phosphorylceramide C (C24) [Golgi] <=> mannosylinositol phosphorylceramide C (C24) [endoplasmic reticulum]. MIPC transport, no gene assigned.
- mannosylinositol phosphorylceramide D (C24) [Golgi] <=> mannosylinositol phosphorylceramide D (C24) [endoplasmic reticulum]. MIPC transport, no gene assigned.
- mannosylinositol phosphorylceramide A (C26) [Golgi] <=> mannosylinositol phosphorylceramide A (C26) [endoplasmic reticulum]. MIPC transport, no gene assigned.
- mannosylinositol phosphorylceramide B (C26) [Golgi] <=> mannosylinositol phosphorylceramide B (C26) [endoplasmic reticulum]. MIPC transport, no gene assigned.
- mannosylinositol phosphorylceramide B' (C26) [Golgi] <=> mannosylinositol phosphorylceramide B' (C26) [endoplasmic reticulum]. MIPC transport, no gene assigned.
- mannosylinositol phosphorylceramide C (C26) [Golgi] <=> mannosylinositol phosphorylceramide C (C26) [endoplasmic reticulum]. MIPC transport, no gene assigned.
- mannosylinositol phosphorylceramide D (C26) [Golgi] <=> mannosylinositol phosphorylceramide D (C26) [endoplasmic reticulum]. MIPC transport, no gene assigned.
- UDP-N-acetyl-alpha-D-glucosamine [endoplasmic reticulum] <=> UDP-N-acetyl-alpha-D-glucosamine [Golgi]. UDP-N-acetylglucosamine transporter YEA4, encoded by YEA4. added after new annotation (PR #142)